SRR9220429.asm1 (Gibbons-Lab/2021_microbiome_course_data): Nitrite metabolism
Organism: an organism or community that the file does not name
3 reactions and 4 genes.
The model file names no subsystems; reactions are grouped by the subsystem or pathway that their identifiers have in BiGG, VMH, KEGG or MetaCyc, so a group may be only a fragment of its pathway.

reaction | equation | compartment | EC | gene rule | PMID
HAMR: Hydroxylamine reductase | 2 H+ + Hydroxylamine + NADH ⇌ H2O + NAD+ + Ammonium | cytosol | 1.7.1.10, 1.7.99.1 | k141_2090_58 or k141_964_1 | -
NAR_syn_2 | Reduced ferredoxin + 2 H+ + Nitrate → Oxidized ferredoxin + H2O + Nitrite | cytosol | - | k141_1840_128 | -
NTRARz | Nitrate + Reduced thioredoxin → H2O + Nitrite + Oxidized thioredoxin | cytosol | - | k141_283_73 | -

Genes: k141_2090_58, k141_964_1, k141_1840_128, k141_283_73